Thiamine metabolism in Parabacteroides sp D26
Subsystem of AGORA2 Parabacteroides sp D26, a genome-scale metabolic model of Parabacteroides sp D26, version 2.01. It holds 7 reactions and 7 genes.
Reactions are grouped by the subsystem they have in other AGORA2 strains.

- 5-amino-1-(5-phospho-D-ribosyl)imidazole + H2O => 4-Amino-5-hydroxymethyl-2-methylpyrimidine + glycolaldehyde + 0.5 O2 + phosphate in the cytoplasm. 4-amino-5-hydroxymethyl-2-methylpyrimidine synthetase, encoded by HMPREF1000_RS04490 or HMPREF1000_RS19995.
- 4-Amino-5-hydroxymethyl-2-methylpyrimidine + ATP => 4-Amino-2-methyl-5-phosphomethylpyrimidine + ADP + H+ in the cytoplasm. hydroxymethylpyrimidine kinase (ATP) (EC 2.7.1.49), encoded by HMPREF1000_RS04505.
- 4-Amino-2-methyl-5-phosphomethylpyrimidine + ATP => 2-Methyl-4-amino-5-hydroxymethylpyrimidine diphosphate + ADP in the cytoplasm. phosphomethylpyrimidine kinase (EC 2.7.4.7), encoded by HMPREF1000_RS04505.
- 2-Methyl-4-amino-5-hydroxymethylpyrimidine diphosphate + 4-Methyl-5-(2-phosphoethyl)-thiazole + H+ => Diphosphate + Thiamin monophosphate in the cytoplasm. thiamine-phosphate diphosphorylase (EC 2.5.1.3), encoded by HMPREF1000_RS04500 or HMPREF1000_RS04495.
- ATP + Thiamin monophosphate => ADP + Thiamine diphosphate in the cytoplasm. thiamine-phosphate kinase (EC 2.7.4.16), encoded by HMPREF1000_RS15205.
- 5-amino-1-(5-phospho-D-ribosyl)imidazole + H2O + NAD+ => 4-Amino-2-methyl-5-phosphomethylpyrimidine + 2 Formate + 3 H+ + NADH in the cytoplasm. 4-amino-2-methyl-5-phosphomethylpyrimidine synthetase, no gene assigned.
- ATP + Thiamin => AMP + H+ + Thiamine diphosphate in the cytoplasm. Thiamin Pyrophosphokinase (Ec 2.7.6.2), encoded by HMPREF1000_RS03390.

Genes: HMPREF1000_RS04490, HMPREF1000_RS19995, HMPREF1000_RS04505, HMPREF1000_RS03390, HMPREF1000_RS15205, HMPREF1000_RS04500, HMPREF1000_RS04495